Metabolic pathways - Alloyangia pacifica (part 9 of 9)
KEGG pathway ypac01100
Organism: Alloyangia pacifica (Prokaryotes > Bacteria > Alphaproteobacteria > Alloyangia)
Projected from a reference pathway through KEGG orthologs, so not all of it need apply to this organism.
Only part of this genome's gene assignments is listed here.

[Further reactions]
  Pyridoxal <=> Pyridoxine. Pyridoxine + Oxygen <=> Pyridoxal + Hydrogen peroxide (R01711, EC 1.4.3.5). Catalysed by pyridoxamine 5'-phosphate oxidase: pdxH.
  (R)-S-Lactoylglutathione <=> (R)-Lactate. (R)-S-Lactoylglutathione + H2O <=> Glutathione + (R)-Lactate (R01736, EC 3.1.2.6). Catalysed by hydroxyacylglutathione hydrolase: gloB (CEW88_01985).
  O-Acetyl-L-homoserine <=> L-Homoserine. Acetyl-CoA + L-Homoserine <=> CoA + O-Acetyl-L-homoserine (R01776, EC 2.3.1.31). Catalysed by homoserine O-succinyltransferase/O-acetyltransferase: CEW88_08320.
  Quinate <=> 3-Dehydroquinate. Quinate + NAD+ <=> 3-Dehydroquinate + NADH + H+ (R01872, EC 1.1.1.24). Catalysed by quinate/shikimate dehydrogenase (NAD+): CEW88_16985, CEW88_22640.
  O-Acetyl-L-homoserine <=> L-Homocysteine. O-Acetyl-L-homoserine + Thiosulfate + Thioredoxin + H+ <=> L-Homocysteine + Sulfite + Thioredoxin disulfide + Acetate (R02026). Catalysed by O-acetylhomoserine (thiol)-lyase: CEW88_21330.
  Imidazole-4-acetaldehyde <=> Imidazole-4-acetate. Imidazole-4-acetaldehyde + NAD+ + H2O <=> Imidazole-4-acetate + NADH + H+ (R04065, EC 1.2.1.3). Catalysed by aldehyde dehydrogenase (NAD+): CEW88_12450, CEW88_13950, CEW88_14550, CEW88_16075, CEW88_19170, CEW88_21110.
  Nicotinamide-beta-riboside <=> Nicotinamide. Nicotinamide-beta-riboside + Orthophosphate <=> Nicotinamide + alpha-D-Ribose 1-phosphate (R02294, EC 2.4.2.1). Catalysed by purine-nucleoside phosphorylase: deoD.
  Nicotinamide-beta-riboside <=> Nicotinamide D-ribonucleotide. Nicotinamide D-ribonucleotide + H2O <=> Nicotinamide-beta-riboside + Orthophosphate (R02323, EC 3.1.3.5). Catalysed by 5'/3'-nucleotidase: CEW88_17750; 5'-nucleotidase / UDP-sugar diphosphatase: CEW88_03230.
  Nicotinamide D-ribonucleotide <=> NAD+. NAD+ + H2O <=> AMP + Nicotinamide D-ribonucleotide (R00103, EC 3.6.1.22, 3.6.1.9). Catalysed by NAD+ diphosphatase: CEW88_10790; nucleoside triphosphate diphosphatase: CEW88_09520.
  Nicotinamide D-ribonucleotide <=> NAD+. ATP + Nicotinamide D-ribonucleotide <=> Diphosphate + NAD+ (R00137, EC 2.7.7.18). Catalysed by nicotinate-nucleotide adenylyltransferase: CEW88_03150.
  Nicotinamide D-ribonucleotide <=> Nicotinate D-ribonucleotide. Nicotinamide D-ribonucleotide + H2O <=> Nicotinate D-ribonucleotide + Ammonia (R02322, EC 3.5.1.42). Catalysed by nicotinamide-nucleotide amidase: CEW88_08210.
  L-Rhamnose <=> L-Rhamnulose (R02437, EC 5.3.1.14). Catalysed by L-rhamnose isomerase / sugar isomerase: rhaI (CEW88_14165).
  2-Dehydro-3-deoxy-L-rhamnonate <=> 2,4-Diketo-3-deoxy-L-fuconate. 2-Dehydro-3-deoxy-L-rhamnonate + NAD+ <=> 2,4-Diketo-3-deoxy-L-fuconate + NADH + H+ (R11339, EC 1.1.1.401). Catalysed by 2-dehydro-3-deoxy-L-rhamnonate dehydrogenase (NAD+): CEW88_23325.
  Deoxycytidine <=> Deoxyuridine. Deoxycytidine + H2O <=> Deoxyuridine + Ammonia (R02485, EC 3.5.4.5). Catalysed by cytidine deaminase: CEW88_14695.
  Deoxyuridine <=> dUMP. ATP + Deoxyuridine <=> ADP + dUMP (R02099, EC 2.7.1.21). Catalysed by thymidine kinase: CEW88_02865.
  Deoxyuridine <=> dUMP. dUMP + H2O <=> Deoxyuridine + Orthophosphate (R02102, EC 3.1.3.5, 3.1.3.89). Catalysed by 5'/3'-nucleotidase: CEW88_17750; 5'-nucleotidase: CEW88_00320; 5'-nucleotidase / UDP-sugar diphosphatase: CEW88_03230.
  Deoxyuridine <=> Uracil. Deoxyuridine + Orthophosphate <=> Uracil + 2-Deoxy-D-ribose 1-phosphate (R02484, EC 2.4.2.4, 2.4.2.1). Catalysed by thymidine phosphorylase: CEW88_14700; purine-nucleoside phosphorylase: deoD.
  (R)-Lactaldehyde <=> Methylglyoxal. (R)-Lactaldehyde + NAD+ <=> Methylglyoxal + NADH + H+ (R02527, EC 1.1.1.79). Catalysed by glyoxylate/hydroxypyruvate reductase: CEW88_10635, CEW88_18480, CEW88_19260, CEW88_20135.
  (R)-S-Lactoylglutathione <=> Methylglyoxal. (R)-S-Lactoylglutathione <=> Glutathione + Methylglyoxal (R02530, EC 4.4.1.5). Catalysed by lactoylglutathione lyase: CEW88_01730, CEW88_15165.
  beta-D-Fructose 6-phosphate <=> alpha-D-Glucose 6-phosphate. alpha-D-Glucose 6-phosphate <=> beta-D-Fructose 6-phosphate (R02740, EC 5.3.1.9). Catalysed by glucose-6-phosphate isomerase: CEW88_06970.
  2-Deoxy-D-ribose 1-phosphate <=> 2-Deoxy-D-ribose 5-phosphate (R02749, EC 5.4.2.7). Catalysed by phosphopentomutase: CEW88_14705.
  2-Deoxy-D-ribose 5-phosphate <=> D-Glyceraldehyde 3-phosphate. 2-Deoxy-D-ribose 5-phosphate <=> D-Glyceraldehyde 3-phosphate + Acetaldehyde (R01066, EC 4.1.2.4). Catalysed by deoxyribose-phosphate aldolase: deoC (CEW88_14545).
  2-Deoxy-D-ribose 5-phosphate <=> Deoxyribose. 2-Deoxy-D-ribose 5-phosphate + ADP <=> Deoxyribose + ATP (R02750, EC 2.7.1.15). Catalysed by ribokinase: CEW88_00540.
  3-Oxoacyl-[acyl-carrier protein] <=> (3R)-3-Hydroxyacyl-[acyl-carrier protein]. (3R)-3-Hydroxyacyl-[acyl-carrier protein] + NADP+ <=> 3-Oxoacyl-[acyl-carrier protein] + NADPH + H+ (R02767, EC 1.1.1.100). Catalysed by 3-oxoacyl-[acyl-carrier protein] reductase: fabG, CEW88_16445, CEW88_18890, CEW88_20055, CEW88_24210.
  (3R)-3-Hydroxyacyl-[acyl-carrier protein] <=> trans-2,3-Dehydroacyl-[acyl-carrier protein]. (3R)-3-Hydroxyacyl-[acyl-carrier protein] <=> trans-2,3-Dehydroacyl-[acyl-carrier protein] + H2O (R10208, EC 4.2.1.59). Catalysed by 3-hydroxyacyl-[acyl-carrier protein] dehydratase / trans-2-decenoyl-[acyl-carrier protein] isomerase: CEW88_11535; 3-hydroxyacyl-[acyl-carrier-protein] dehydratase: fabZ.
  UDP-N-acetylmuramoyl-L-alanine <=> UDP-N-acetylmuramoyl-L-alanyl-D-glutamate. ATP + UDP-N-acetylmuramoyl-L-alanine + D-Glutamate <=> ADP + Orthophosphate + UDP-N-acetylmuramoyl-L-alanyl-D-glutamate (R02783, EC 6.3.2.9). Catalysed by UDP-N-acetylmuramoylalanine--D-glutamate ligase: CEW88_05030.
  UDP-N-acetylmuramoyl-L-alanyl-gamma-D-glutamyl-L-lysine <=> UDPMurNAc(oyl-L-Ala-D-gamma-Glu-L-Lys-D-Ala-D-Ala). ATP + UDP-N-acetylmuramoyl-L-alanyl-gamma-D-glutamyl-L-lysine + D-Alanyl-D-alanine <=> ADP + Orthophosphate + UDPMurNAc(oyl-L-Ala-D-gamma-Glu-L-Lys-D-Ala-D-Ala) (R04573, EC 6.3.2.10). Catalysed by UDP-N-acetylmuramoyl-tripeptide--D-alanyl-D-alanine ligase: CEW88_05020.
  UDPMurNAc(oyl-L-Ala-D-gamma-Glu-L-Lys-D-Ala-D-Ala) <=> MurAc(oyl-L-Ala-D-gamma-Glu-L-Lys-D-Ala-D-Ala)-diphospho-undecaprenol. UDPMurNAc(oyl-L-Ala-D-gamma-Glu-L-Lys-D-Ala-D-Ala) + di-trans,poly-cis-Undecaprenyl phosphate <=> UMP + MurAc(oyl-L-Ala-D-gamma-Glu-L-Lys-D-Ala-D-Ala)-diphospho-undecaprenol (R05629, EC 2.7.8.13). Catalysed by phospho-N-acetylmuramoyl-pentapeptide-transferase: CEW88_05025.
  MurAc(oyl-L-Ala-D-gamma-Glu-L-Lys-D-Ala-D-Ala)-diphospho-undecaprenol <=> Undecaprenyl-diphospho-N-acetylmuramoyl-(N-acetylglucosamine)-L-alanyl-gamma-D-glutamyl-L-lysyl-D-alanyl-D-alanine. MurAc(oyl-L-Ala-D-gamma-Glu-L-Lys-D-Ala-D-Ala)-diphospho-undecaprenol + UDP-N-acetyl-alpha-D-glucosamine <=> Undecaprenyl-diphospho-N-acetylmuramoyl-(N-acetylglucosamine)-L-alanyl-gamma-D-glutamyl-L-lysyl-D-alanyl-D-alanine + UDP (R05662, EC 2.4.1.227). Catalysed by UDP-N-acetylglucosamine--N-acetylmuramyl-(pentapeptide) pyrophosphoryl-undecaprenol N-acetylglucosamine transferase: CEW88_05050.
  XTP <=> Xanthosine 5'-phosphate. XTP + H2O <=> Xanthosine 5'-phosphate + Diphosphate (R02720, EC 3.6.1.66). Catalysed by XTP/dITP diphosphohydrolase: rdgB.
  Pantetheine <=> Pantetheine 4'-phosphate. ATP + Pantetheine <=> ADP + Pantetheine 4'-phosphate (R02971, EC 2.7.1.33). Catalysed by type III pantothenate kinase: CEW88_09040.
  Reduced coenzyme F420 <=> Coenzyme F420. Coenzyme F420 + Hydrogen <=> Reduced coenzyme F420 (R03025, EC 1.12.98.1). Catalysed by coenzyme F420 hydrogenase subunit beta: CEW88_22385.
  3-Mercaptolactate <=> Mercaptopyruvate. 3-Mercaptolactate + NAD+ <=> Mercaptopyruvate + NADH + H+ (R03104, EC 1.1.1.27). Catalysed by L-lactate dehydrogenase: CEW88_12490.
  UDP-N-acetylmuramoyl-L-alanine <=> UDP-N-acetylmuramate. ATP + UDP-N-acetylmuramate + L-Alanine <=> ADP + Orthophosphate + UDP-N-acetylmuramoyl-L-alanine (R03193, EC 6.3.2.8). Catalysed by UDP-N-acetylmuramate--alanine ligase: CEW88_05055.
  4-Trimethylammoniobutanal <=> 4-Trimethylammoniobutanoate. 4-Trimethylammoniobutanal + NAD+ + H2O <=> 4-Trimethylammoniobutanoate + NADH + H+ (R03283, EC 1.2.1.3). Catalysed by aldehyde dehydrogenase (NAD+): CEW88_12450, CEW88_13950, CEW88_14550, CEW88_16075, CEW88_19170, CEW88_21110.
  3-Hydroxyphenylacetate <=> 3,4-Dihydroxyphenylacetate. 3-Hydroxyphenylacetate + Oxygen + NADH + H+ <=> 3,4-Dihydroxyphenylacetate + NAD+ + H2O (R03299, EC 1.14.14.9). Catalysed by flavin reductase (NADH): CEW88_22145.
  2-Carboxy-2,5-dihydro-5-oxofuran-2-acetate <=> 3-Carboxy-cis,cis-muconate (R03307, EC 5.5.1.2). Catalysed by 3-carboxy-cis,cis-muconate cycloisomerase: CEW88_12010, CEW88_20725.
  3-Carboxy-cis,cis-muconate <=> 3,4-Dihydroxybenzoate. 3,4-Dihydroxybenzoate + Oxygen <=> 3-Carboxy-cis,cis-muconate (R01631, EC 1.13.11.3). Catalysed by protocatechuate 3,4-dioxygenase, alpha subunit: pcaG (CEW88_20730); protocatechuate 3,4-dioxygenase, beta subunit: pcaH (CEW88_20735).
  2-Carboxy-2,5-dihydro-5-oxofuran-2-acetate <=> 2-Oxo-2,3-dihydrofuran-5-acetate. 2-Carboxy-2,5-dihydro-5-oxofuran-2-acetate <=> 2-Oxo-2,3-dihydrofuran-5-acetate + CO2 (R03470, EC 4.1.1.44). Catalysed by 4-carboxymuconolactone decarboxylase: CEW88_09075, pcaC (CEW88_20740).
  2',3'-Cyclic AMP <=> 3'-AMP. 2',3'-Cyclic AMP + H2O <=> 3'-AMP (R03537, EC 3.1.4.16). Catalysed by 2',3'-cyclic-nucleotide 2'-phosphodiesterase / 3'-nucleotidase: CEW88_10795; 2',3'-cyclic-nucleotide 2'-phosphodiesterase: CEW88_04565.
  3'-AMP <=> Adenosine. 3'-AMP + H2O <=> Adenosine + Orthophosphate (R01562, EC 3.1.3.6). Catalysed by 2',3'-cyclic-nucleotide 2'-phosphodiesterase / 3'-nucleotidase: CEW88_10795; 5'/3'-nucleotidase: CEW88_17750.
  2',3'-Cyclic UMP <=> 3'-UMP. 2',3'-Cyclic UMP + H2O <=> 3'-UMP (R03538, EC 3.1.4.16). Catalysed by 2',3'-cyclic-nucleotide 2'-phosphodiesterase / 3'-nucleotidase: CEW88_10795; 2',3'-cyclic-nucleotide 2'-phosphodiesterase: CEW88_04565.
  3'-UMP <=> Uridine. 3'-UMP + H2O <=> Uridine + Orthophosphate (R01877, EC 3.1.3.6). Catalysed by 2',3'-cyclic-nucleotide 2'-phosphodiesterase / 3'-nucleotidase: CEW88_10795; 5'/3'-nucleotidase: CEW88_17750.
  Carbamate <=> Carbamoyl phosphate. ATP + Carbamate <=> ADP + Carbamoyl phosphate (R01395, EC 6.3.5.5). Catalysed by carbamoyl-phosphate synthase large subunit: CEW88_12835; carbamoyl-phosphate synthase small subunit: CEW88_13815.
  D-Allose 6-phosphate <=> D-Allulose 6-phosphate (R09030, EC 5.3.1.6). Catalysed by ribose 5-phosphate isomerase B: rpiB.
  L-Selenocysteine <=> L-Alanine + Hydrogen selenide. L-Selenocysteine + Reduced acceptor <=> Hydrogen selenide + L-Alanine + Acceptor (R03599, EC 4.4.1.16). Catalysed by cysteine desulfurase / selenocysteine lyase: CEW88_09315.
  Hydrogen selenide <=> Selenophosphoric acid. ATP + Hydrogen selenide + H2O <=> AMP + Selenophosphoric acid + Orthophosphate (R03595, EC 2.7.9.3). Catalysed by selenide, water dikinase: selD (CEW88_04030).
  2-Dehydro-3-deoxy-L-fuconate <=> L-Fuconate. L-Fuconate <=> 2-Dehydro-3-deoxy-L-fuconate + H2O (R03688, EC 4.2.1.68). Catalysed by L-fuconate dehydratase: CEW88_17480.
  Phylloquinone <=> Phylloquinol. Phylloquinone + NADH + H+ <=> Phylloquinol + NAD+ (R03816, EC 1.6.5.2). Catalysed by NAD(P)H dehydrogenase (quinone): CEW88_20395; NAD(P)H dehydrogenase (quinone): wrbA; NAD(P)H dehydrogenase (quinone): CEW88_07600.
  Glutaminyl-tRNA <=> L-Glutamyl-tRNA(Gln). Glutaminyl-tRNA + L-Glutamate + Orthophosphate + ADP <=> L-Glutamyl-tRNA(Gln) + L-Glutamine + ATP + H2O (R03905, EC 6.3.5.7). Catalysed by aspartyl-tRNA(Asn)/glutamyl-tRNA(Gln) amidotransferase subunit A: CEW88_01670, CEW88_13780; aspartyl-tRNA(Asn)/glutamyl-tRNA(Gln) amidotransferase subunit B: CEW88_05815; aspartyl-tRNA(Asn)/glutamyl-tRNA(Gln) amidotransferase subunit C: CEW88_13775.
  2',3'-Cyclic CMP <=> 3'-CMP. 2',3'-Cyclic CMP + H2O <=> 3'-CMP (R03929, EC 3.1.4.16). Catalysed by 2',3'-cyclic-nucleotide 2'-phosphodiesterase / 3'-nucleotidase: CEW88_10795; 2',3'-cyclic-nucleotide 2'-phosphodiesterase: CEW88_04565.
  3'-CMP <=> Cytidine. 3'-CMP + H2O <=> Cytidine + Orthophosphate (R02370, EC 3.1.3.6). Catalysed by 2',3'-cyclic-nucleotide 2'-phosphodiesterase / 3'-nucleotidase: CEW88_10795; 5'/3'-nucleotidase: CEW88_17750.
  3-Hydroxyisovaleryl-CoA <=> 3-Methylcrotonyl-CoA. 3-Hydroxyisovaleryl-CoA <=> 3-Methylcrotonyl-CoA + H2O (R04137, EC 4.2.1.17). Catalysed by 3-hydroxyacyl-CoA dehydrogenase / enoyl-CoA hydratase / 3-hydroxybutyryl-CoA epimerase: CEW88_11080.
  (2S,3S)-3-Hydroxy-2-methylbutanoyl-CoA <=> 2-Methylacetoacetyl-CoA. (2S,3S)-3-Hydroxy-2-methylbutanoyl-CoA + NAD+ <=> 2-Methylacetoacetyl-CoA + NADH + H+ (R04203, EC 1.1.1.35). Catalysed by 3-hydroxyacyl-CoA dehydrogenase / enoyl-CoA hydratase / 3-hydroxybutyryl-CoA epimerase: CEW88_11080.
  (2S,3S)-3-Hydroxy-2-methylbutanoyl-CoA <=> 2-Methylbut-2-enoyl-CoA. (2S,3S)-3-Hydroxy-2-methylbutanoyl-CoA <=> 2-Methylbut-2-enoyl-CoA + H2O (R04204, EC 4.2.1.17). Catalysed by 3-hydroxyacyl-CoA dehydrogenase / enoyl-CoA hydratase / 3-hydroxybutyryl-CoA epimerase: CEW88_11080.
  2-Methylbut-2-enoyl-CoA <=> (S)-2-Methylbutanoyl-CoA. (S)-2-Methylbutanoyl-CoA + Acceptor <=> 2-Methylbut-2-enoyl-CoA + Reduced acceptor (R03172, EC 1.3.8.7). Catalysed by acyl-CoA dehydrogenase: CEW88_20170.
  (1E)-4-Oxobut-1-ene-1,2,4-tricarboxylate <=> (1E,3E)-4-Hydroxybuta-1,3-diene-1,2,4-tricarboxylate (R07839, EC 5.3.2.8). Catalysed by 4-oxalomesaconate tautomerase: CEW88_19485.
  trans-3-Hydroxy-L-proline <=> 1-Pyrroline-2-carboxylate. trans-3-Hydroxy-L-proline <=> 1-Pyrroline-2-carboxylate + H2O (R04374, EC 4.2.1.77). Catalysed by trans-L-3-hydroxyproline dehydratase: CEW88_21675.
  Cortolone <=> Tetrahydrocortisone. Cortolone + NAD+ <=> Tetrahydrocortisone + NADH + H+ (R04831, EC 1.1.1.53). Catalysed by 3alpha(or 20beta)-hydroxysteroid dehydrogenase: CEW88_22185, CEW88_23330.
  Cortol <=> Urocortisol. Cortol + NAD+ <=> Urocortisol + NADH + H+ (R04834, EC 1.1.1.53). Catalysed by 3alpha(or 20beta)-hydroxysteroid dehydrogenase: CEW88_22185, CEW88_23330.
  Pregnanediol <=> Pregnanolone. Pregnanediol + NAD+ <=> Pregnanolone + NADH + H+ (R04847, EC 1.1.1.53). Catalysed by 3alpha(or 20beta)-hydroxysteroid dehydrogenase: CEW88_22185, CEW88_23330.
  3-(3-Hydroxyphenyl)propanoic acid <=> 3-(2,3-Dihydroxyphenyl)propanoate. 3-(3-Hydroxyphenyl)propanoic acid + Oxygen + NADH + H+ <=> 3-(2,3-Dihydroxyphenyl)propanoate + H2O + NAD+ (R06786, EC 1.14.13.127). Catalysed by 3-(3-hydroxy-phenyl)propionate hydroxylase: CEW88_22105.
  Phenylpropanoate <=> cis-3-(Carboxy-ethyl)-3,5-cyclo-hexadiene-1,2-diol. Phenylpropanoate + Oxygen + NADH + H+ <=> cis-3-(Carboxy-ethyl)-3,5-cyclo-hexadiene-1,2-diol + NAD+ (R06782, EC 1.14.12.19). Catalysed by 3-phenylpropionate/trans-cinnamate dioxygenase ferredoxin reductase component: CEW88_02070, CEW88_21390.
  5-Hydroxyindoleacetaldehyde <=> 5-Hydroxyindoleacetate. 5-Hydroxyindoleacetaldehyde + NAD+ + H2O <=> 5-Hydroxyindoleacetate + H+ + NADH (R04903, EC 1.2.1.3). Catalysed by aldehyde dehydrogenase (NAD+): CEW88_12450, CEW88_13950, CEW88_14550, CEW88_16075, CEW88_19170, CEW88_21110.
  L-Selenocystathionine <=> Selenohomocysteine. L-Selenocystathionine + H2O <=> Selenohomocysteine + Ammonia + Pyruvate (R04941, EC 4.4.1.13). Catalysed by cysteine-S-conjugate beta-lyase: CEW88_01625.
  Selenohomocysteine <=> L-Selenomethionine. Selenohomocysteine + 5-Methyltetrahydropteroyltri-L-glutamate <=> L-Selenomethionine + Tetrahydropteroyltri-L-glutamate (R09365, EC 2.1.1.13). Catalysed by 5-methyltetrahydrofolate--homocysteine methyltransferase: CEW88_06165, CEW88_06780, CEW88_07640.
  L-Selenomethionine <=> Selenomethionyl-tRNA(Met). ATP + L-Selenomethionine + tRNA(Met) <=> AMP + Diphosphate + Selenomethionyl-tRNA(Met) (R04773, EC 6.1.1.10). Catalysed by methionyl-tRNA synthetase: CEW88_04070.
  2',3'-Cyclic GMP <=> Guanosine 3'-phosphate. 2',3'-Cyclic GMP + H2O <=> Guanosine 3'-phosphate (R05135, EC 3.1.4.16). Catalysed by 2',3'-cyclic-nucleotide 2'-phosphodiesterase / 3'-nucleotidase: CEW88_10795; 2',3'-cyclic-nucleotide 2'-phosphodiesterase: CEW88_04565.
  Guanosine 3'-phosphate <=> Guanosine. Guanosine 3'-phosphate + H2O <=> Guanosine + Orthophosphate (R02148, EC 3.1.3.6). Catalysed by 2',3'-cyclic-nucleotide 2'-phosphodiesterase / 3'-nucleotidase: CEW88_10795; 5'/3'-nucleotidase: CEW88_17750.
  Ethanol <=> Acetaldehyde. Ethanol + 2 Ferricytochrome c <=> 2 Ferrocytochrome c + Acetaldehyde + 2 H+ (R05198, EC 1.1.2.8). Catalysed by alcohol dehydrogenase (cytochrome c): CEW88_21715.
  trans-3-Chloroacrylic acid <=> trans-3-Chloroallyl aldehyde. trans-3-Chloroallyl aldehyde + H2O <=> trans-3-Chloroacrylic acid + 2 H+ (R05237, EC 1.2.1.3). Catalysed by aldehyde dehydrogenase (NAD+): CEW88_12450, CEW88_13950, CEW88_14550, CEW88_16075, CEW88_19170, CEW88_21110.
  trans-3-Chloroallyl aldehyde <=> trans-3-Chloro-2-propene-1-ol. trans-3-Chloro-2-propene-1-ol + NAD+ <=> trans-3-Chloroallyl aldehyde + NADH + H+ (R05233, EC 1.1.1.1). Catalysed by S-(hydroxymethyl)glutathione dehydrogenase / alcohol dehydrogenase: CEW88_02405, CEW88_18445, CEW88_21805.
  cis-3-Chloroacrylic acid <=> cis-3-Chloroallyl aldehyde. cis-3-Chloroallyl aldehyde + H2O <=> cis-3-Chloroacrylic acid + 2 H+ (R05238, EC 1.2.1.3). Catalysed by aldehyde dehydrogenase (NAD+): CEW88_12450, CEW88_13950, CEW88_14550, CEW88_16075, CEW88_19170, CEW88_21110.
  cis-3-Chloroallyl aldehyde <=> cis-3-Chloro-2-propene-1-ol. cis-3-Chloro-2-propene-1-ol + NAD+ <=> cis-3-Chloroallyl aldehyde + NADH + H+ (R05234, EC 1.1.1.1). Catalysed by S-(hydroxymethyl)glutathione dehydrogenase / alcohol dehydrogenase: CEW88_02405, CEW88_18445, CEW88_21805.
  Chloroacetic acid <=> Chloroacetaldehyde. Chloroacetaldehyde + NAD+ + H2O <=> Chloroacetic acid + NADH + H+ (R05286, EC 1.2.1.3). Catalysed by aldehyde dehydrogenase (NAD+): CEW88_12450, CEW88_13950, CEW88_14550, CEW88_16075, CEW88_19170, CEW88_21110.
  Chloroacetaldehyde <=> 2-Chloroethanol. 2-Chloroethanol + 2 Ferricytochrome c <=> Chloroacetaldehyde + 2 Ferrocytochrome c + 2 H+ (R05285, EC 1.1.2.8). Catalysed by alcohol dehydrogenase (cytochrome c): CEW88_21715.
  Chloroacetic acid <=> Glycolate. Chloroacetic acid + H2O <=> Glycolate + Hydrochloric acid (R05287, EC 3.8.1.2). Catalysed by 2-haloacid dehalogenase: CEW88_11985, CEW88_12940, CEW88_19245.
  4-Chlorocatechol <=> 5-Chloro-2-hydroxymuconic semialdehyde. 4-Chlorocatechol + Oxygen <=> 5-Chloro-2-hydroxymuconic semialdehyde (R05406, EC 1.13.11.2). Catalysed by catechol 2,3-dioxygenase: CEW88_04040.
  Cobalt-precorrin 3 <=> Cobalt-precorrin 4. Cobalt-precorrin 3 + S-Adenosyl-L-methionine <=> Cobalt-precorrin 4 + S-Adenosyl-L-homocysteine (R05809, EC 2.1.1.131). Catalysed by precorrin-3B C17-methyltransferase / cobalt-factor III methyltransferase: cobJ.
  L-Allothreonine <=> Glycine. L-Allothreonine <=> Glycine + Acetaldehyde (R06171, EC 4.1.2.48). Catalysed by threonine aldolase: CEW88_12660.
  (R,R)-Tartaric acid <=> 2-Hydroxy-3-oxosuccinate. (R,R)-Tartaric acid + NAD+ <=> 2-Hydroxy-3-oxosuccinate + NADH + H+ (R06180, EC 1.1.1.93). Catalysed by tartrate dehydrogenase/decarboxylase / D-malate dehydrogenase: CEW88_19275.
  3-Fluoro-cis,cis-muconate <=> 4-Fluoromuconolactone (R08116, EC 5.5.1.1). Catalysed by muconate cycloisomerase: CEW88_23375.
  FADH2 <=> FAD. FADH2 + NAD+ <=> FAD + NADH + H+ (R09748, EC 1.5.1.36). Catalysed by flavin reductase (NADH): CEW88_22145.
  Reduced riboflavin <=> Riboflavin. Reduced riboflavin + NAD+ <=> Riboflavin + NADH + H+ (R09750, EC 1.5.1.36). Catalysed by flavin reductase (NADH): CEW88_22145.
  Linamarin <=> Acetone cyanohydrin. Linamarin + H2O <=> Acetone cyanohydrin + beta-D-Glucose (R10040, EC 3.2.1.21). Catalysed by beta-glucosidase: CEW88_07100.
  2-Dehydro-3-deoxy-L-fuconate <=> 2,4-Diketo-3-deoxy-L-fuconate. 2-Dehydro-3-deoxy-L-fuconate + NAD+ <=> 2,4-Diketo-3-deoxy-L-fuconate + NADH + H+ (R10690, EC 1.1.1.434). Catalysed by 2-dehydro-3-deoxy-L-fuconate 4-dehydrogenase: CEW88_04535.
  (S)-2-Aminobutanoate <=> 2-Oxobutanoate. (S)-2-Aminobutanoate + 2-Oxoglutarate <=> 2-Oxobutanoate + L-Glutamate (R10991, EC 2.6.1.42). Catalysed by branched-chain amino acid aminotransferase: CEW88_11370, CEW88_16740.
  (S)-2-Aminobutanoate <=> gamma-L-Glutamyl-L-2-aminobutyrate. ATP + L-Glutamate + (S)-2-Aminobutanoate <=> ADP + Orthophosphate + gamma-L-Glutamyl-L-2-aminobutyrate (R10993, EC 6.3.2.2). Catalysed by glutamate---cysteine ligase: CEW88_10905.
  gamma-L-Glutamyl-L-2-aminobutyrate <=> Ophthalmate. ATP + gamma-L-Glutamyl-L-2-aminobutyrate + Glycine <=> ADP + Orthophosphate + Ophthalmate (R10994, EC 6.3.2.3). Catalysed by glutathione synthase: CEW88_11825.
  H. pylori KDO2-lipid IVA <=> Stearoyl-KDO2-lipid IVA. Octadecanoyl-[acyl-carrier protein] + H. pylori KDO2-lipid IVA <=> Stearoyl-KDO2-lipid IVA + Acyl-carrier protein (R12193, EC 2.3.1.-). Catalysed by Kdo2-lipid IVA lauroyltransferase/acyltransferase: CEW88_07890.
  Acyl-[acyl-carrier protein] <=> Acyl phosphate. Acyl-[acyl-carrier protein] + Orthophosphate <=> Acyl phosphate + Acyl-carrier protein (R12240, EC 2.3.1.274). Catalysed by phosphate acyltransferase: CEW88_06635.
  Daidzin <=> Daidzein. Daidzin + H2O <=> Daidzein + beta-D-Glucose (R13051, EC 3.2.1.21). Catalysed by beta-glucosidase: CEW88_07100.
  Acyl-[acyl-carrier protein] + Malonyl-[acyl-carrier protein] <=> 3-Oxoacyl-[acyl-carrier protein] + CO2 + Acyl-carrier protein (R02768, EC 2.3.1.179, 2.3.1.41). Catalysed by 3-oxoacyl-[acyl-carrier-protein] synthase I: CEW88_11540; 3-oxoacyl-[acyl-carrier-protein] synthase II: fabF.

[Other genes on the map]
  ccoN (CEW88_10525): cytochrome-c oxidase, cbb3-type subunit I [K00404; EC 7.1.1.9]
  ccoO (CEW88_10530): cytochrome c oxidase cbb3-type subunit II [K00405]
  ccoP (CEW88_10540): cytochrome c oxidase cbb3-type subunit III [K00406]
  petA (CEW88_11720): ubiquinol-cytochrome c reductase iron-sulfur subunit [K00411; EC 7.1.1.8]
  CEW88_12155: cytochrome bd-I oxidase subunit CydX [K00424; EC 7.1.1.7]
  atpE (CEW88_19745): ATP synthase F0 subunit C [K02110]
  CEW88_02000: F0F1 ATP synthase subunit alpha [K02111; EC 7.1.2.2, 7.2.2.1]
  CEW88_19755: F0F1 ATP synthase subunit alpha [K02111; EC 7.1.2.2, 7.2.2.1]
  atpD (CEW88_02010): F0F1 ATP synthase subunit beta [K02112; EC 7.1.2.2, 7.2.2.1]
  CEW88_19720: F0F1 ATP synthase subunit beta [K02112; EC 7.1.2.2, 7.2.2.1]
  ctaD (CEW88_13795): cytochrome c oxidase subunit I [K02274; EC 7.1.1.9]
  coxB (CEW88_10705): cytochrome c oxidase subunit II [K02275; EC 7.1.1.9]
  coxB (CEW88_21285): cytochrome c oxidase subunit II [K02275; EC 7.1.1.9]
  CEW88_10725: cytochrome c oxidase subunit 3 [K02276; EC 7.1.1.9]
  cyoC (CEW88_17780): cytochrome o ubiquinol oxidase subunit III [K02299]
  cyoD (CEW88_17785): cytochrome o ubiquinol oxidase subunit IV [K02300]
  CEW88_16255: ribose ABC transporter [K02431; EC 5.1.3.29]
  CEW88_19325: ribose ABC transporter [K02431; EC 5.1.3.29]
  CEW88_15850: glucosamine-6-phosphate isomerase [K02564; EC 3.5.99.6]
  nagB (CEW88_18020): glucosamine-6-phosphate deaminase [K02564; EC 3.5.99.6]
  CEW88_05010: cell division protein FtsI [K03587; EC 3.4.16.4]
  CEW88_14585: monofunctional biosynthetic peptidoglycan transglycosylase [K03814; EC 2.4.99.28]
  CEW88_05675: FAD-dependent oxidoreductase [K03885; EC 1.6.5.9]
  CEW88_05185: penicillin-binding protein [K05366; EC 2.4.99.28, 3.4.16.4]
  mrdA (CEW88_10625): penicillin-binding protein 2 [K05515; EC 3.4.16.4]
  CEW88_05135: D-alanyl-D-alanine carboxypeptidase [K07258; EC 3.4.16.4]
  dacB (CEW88_03155): D-alanyl-D-alanine carboxypeptidase/D-alanyl-D-alanine-endopeptidase [K07259; EC 3.4.16.4, 3.4.21.-]
  CEW88_00660: cytochrome C [K08738]
  CEW88_20990: cytochrome C [K08738]
  ctaD (CEW88_21290): cytochrome c oxidase subunit I [K15408; EC 7.1.1.9]
  CEW88_15970: alkanesulfonate monooxygenase [K26058; EC 1.14.14.181]

[Modules complete in this genome]
  Valine/isoleucine biosynthesis, pyruvate => valine / 2-oxobutanoate => isoleucine (M00019)
  Serine biosynthesis, glycerate-3P => serine (M00020)
  Cysteine biosynthesis, serine => cysteine (M00021)
  Shikimate pathway, phosphoenolpyruvate + erythrose-4P => chorismate (M00022)
  Tetrahydrofolate biosynthesis, GTP => THF (M00126)
  C10-C20 isoprenoid biosynthesis, bacteria (M00364)
  Ornithine biosynthesis, glutamate => ornithine (M00028)
  Pyrimidine degradation, uracil => beta-alanine, thymine => 3-aminoisobutanoate (M00046)
  De novo purine biosynthesis, PRPP + glutamine => IMP (M00048)
  Adenine ribonucleotide biosynthesis, IMP => ADP,ATP (M00049)
  Guanine ribonucleotide biosynthesis, IMP => GDP,GTP (M00050)
  Pyrimidine ribonucleotide biosynthesis, UMP => UDP/UTP,CDP/CTP (M00052)
  Cytochrome c oxidase, cbb3-type (M00156)
  Polyamine biosynthesis, arginine => ornithine => putrescine (M00134)
  Ectoine biosynthesis, aspartate => ectoine (M00033)
  Deoxyribonucleotide biosynthesis, ADP/GDP/CDP/UDP => dATP/dGTP/dCTP/dUTP (M00053)
  beta-Oxidation, acyl-CoA synthesis (M00086)
  C1-unit interconversion, prokaryotes (M00140)
  Cytochrome bd ubiquinol oxidase (M00153)
  Histidine degradation, histidine => N-formiminoglutamate => glutamate (M00045)
  NADH:quinone oxidoreductase, prokaryotes (M00144)
  Succinate dehydrogenase, prokaryotes (M00149)
  Citrate cycle, first carbon oxidation, oxaloacetate => 2-oxoglutarate (M00010)
  Citrate cycle, second carbon oxidation, 2-oxoglutarate => oxaloacetate (M00011)
  Glycolysis, core module involving three-carbon compounds (M00002)
  Gluconeogenesis, oxaloacetate => fructose-6P (M00003)
  Pentose phosphate pathway (Pentose phosphate cycle) (M00004)
  PRPP biosynthesis, ribose-5P => PRPP (M00005)
  Pentose phosphate pathway, oxidative phase, glucose-6P => ribulose-5P (M00006)
  Glycolysis (Embden-Meyerhof pathway), glucose => pyruvate (M00001)
  NAD biosynthesis, aspartate => quinolinate => NAD (M00115)
  Glutathione biosynthesis, glutamate => glutathione (M00118)
  Pentose phosphate pathway, non-oxidative phase, fructose-6P => ribose-5P (M00007)
  Entner-Doudoroff pathway, glucose-6P => glyceraldehyde-3P + pyruvate (M00008)
  Citrate cycle (TCA cycle, Krebs cycle) (M00009)
  Proline biosynthesis, glutamate => proline (M00015)
  Lysine biosynthesis, succinyl-DAP pathway, aspartate => lysine (M00016)
  Coenzyme A biosynthesis, pantothenate => CoA (M00120)
  Ethylmalonyl pathway (M00373)
  Cobalamin biosynthesis, cobyrinate a,c-diamide => cobalamin (M00122)
  C5 isoprenoid biosynthesis, non-mevalonate pathway (M00096)
  Propanoyl-CoA metabolism, propanoyl-CoA => succinyl-CoA (M00741)
  Cytochrome bc1 complex respiratory unit (M00151)
  Cytochrome c oxidase, prokaryotes (M00155)
  UDP-Glc biosynthesis, Glc => UDP-Glc (M00549)
  Betaine biosynthesis, choline => betaine (M00555)
  Glycine cleavage system (M00621)
  Cytochrome o ubiquinol oxidase (M00417)
  Assimilatory nitrate reduction, nitrate => ammonia (M00531)
  Sulfur oxidation, SOX system, thiosulfate => sulfate (M00595)
  Isoleucine biosynthesis, threonine => 2-oxobutanoate => isoleucine (M00570)
  F-type ATPase, prokaryotes and chloroplasts (M00157)
  Leucine biosynthesis, 2-oxoisovalerate => 2-oxoisocaproate (M00432)
  Fatty acid biosynthesis, initiation (M00082)
  Fatty acid biosynthesis, elongation (M00083)
  Pyruvate oxidation, pyruvate => acetyl-CoA (M00307)
  beta-Oxidation (M00087)
  Phosphatidylcholine (PC) biosynthesis, PE => PC (M00091)
  Phosphatidylethanolamine (PE) biosynthesis, PA => PS => PE (M00093)
  CAM (Crassulacean acid metabolism), light (M00169)
  Arginine biosynthesis, ornithine => arginine (M00844)
  dTDP-L-Rha biosynthesis, Glc-1P => dTDP-L-Rha (M00793)
  Glycogen biosynthesis, glucose-1P => glycogen/starch (M00854)
  Lipoic acid biosynthesis, plants and bacteria, octanoyl-ACP => dihydrolipoyl-E2/H (M00881)
  Molybdenum cofactor biosynthesis, GTP => molybdenum cofactor (M00880)
  Pyrimidine deoxyribonucleotide biosynthesis, UDP => dTTP (M00938)
  Proline degradation, proline => glutamate (M00970)
  Guanine ribonucleotide degradation, GMP => Urate (M00959)
  Cobalamin biosynthesis, aerobic, uroporphyrinogen III => precorrin 2 => cobyrinate a,c-diamide (M00925)
  UDP-GlcNAc biosynthesis, prokaryotes, Fru-6P => UDP-GlcNAc (M00909)
  Adenine ribonucleotide degradation, AMP => Urate (M00958)
  UDP-MurNAc biosynthesis, Fru-6P => UDP-MurNAc (M00995)
  PreQ1 biosynthesis, GTP => 7-Aminomethyl-7-deazaguanine (M00988)
  UDP-GlcA/GalA biosynthesis, UDP-Glc => UDP-GlcA => UDP-GalA (M00999)
  GDP-Man biosynthesis, Fru-6P => GDP-Man (M01000)

[Related pathways]
  Glycolysis / Gluconeogenesis; Citrate cycle (TCA cycle); Pentose phosphate pathway; Pentose and glucuronate interconversions; Fructose and mannose metabolism; Galactose metabolism; Ascorbate and aldarate metabolism; Fatty acid biosynthesis; Fatty acid degradation; Secondary bile acid biosynthesis; Ubiquinone and other terpenoid-quinone biosynthesis; Oxidative phosphorylation; Arginine biosynthesis; Purine metabolism; Pyrimidine metabolism; Alanine, aspartate and glutamate metabolism; Glycine, serine and threonine metabolism; Monobactam biosynthesis; Cysteine and methionine metabolism; Valine, leucine and isoleucine degradation; Valine, leucine and isoleucine biosynthesis; Lysine biosynthesis; Lysine degradation; Penicillin and cephalosporin biosynthesis; Arginine and proline metabolism; Carbapenem biosynthesis; Histidine metabolism; Tyrosine metabolism; Phenylalanine metabolism; Chlorocyclohexane and chlorobenzene degradation; Benzoate degradation; Tryptophan metabolism; Phenylalanine, tyrosine and tryptophan biosynthesis; Novobiocin biosynthesis; beta-Alanine metabolism; Taurine and hypotaurine metabolism; Phosphonate and phosphinate metabolism; Selenocompound metabolism; Cyanoamino acid metabolism; D-Amino acid metabolism; Glutathione metabolism; Starch and sucrose metabolism; Amino sugar and nucleotide sugar metabolism; Streptomycin biosynthesis; Polyketide sugar unit biosynthesis; Acarbose and validamycin biosynthesis; Lipopolysaccharide biosynthesis; O-Antigen nucleotide sugar biosynthesis; Exopolysaccharide biosynthesis; Peptidoglycan biosynthesis; Teichoic acid biosynthesis; Glycerolipid metabolism; Inositol phosphate metabolism; Glycerophospholipid metabolism; alpha-Linolenic acid metabolism; Pyruvate metabolism; Xylene degradation; Toluene degradation; Chloroalkane and chloroalkene degradation; Naphthalene degradation; Aminobenzoate degradation; Glyoxylate and dicarboxylate metabolism; Nitrotoluene degradation; Propanoate metabolism; Styrene degradation; Butanoate metabolism; C5-Branched dibasic acid metabolism; One carbon pool by folate; Methane metabolism; Carbon fixation by Calvin cycle; Other carbon fixation pathways; Thiamine metabolism; Riboflavin metabolism; Vitamin B6 metabolism; Nicotinate and nicotinamide metabolism; Pantothenate and CoA biosynthesis; Biotin metabolism; Lipoic acid metabolism; Folate biosynthesis; Porphyrin metabolism; Terpenoid backbone biosynthesis; Limonene degradation; Carotenoid biosynthesis; Pinene, camphor and geraniol degradation; Nitrogen metabolism; Sulfur metabolism; Caprolactam degradation; Degradation of flavonoids; Biosynthesis of various plant secondary metabolites; Biosynthesis of unsaturated fatty acids; Biosynthesis of siderophore group nonribosomal peptides
